One subsystem of 17514 (SBRG/Pseudomonas_putida_GEMs), a genome-scale metabolic model of an organism or community that the file does not name: 3 reactions.
The model file names no subsystems; reactions are grouped by the subsystem or pathway that their identifiers have in BiGG, VMH, KEGG or MetaCyc, so a group may be only a fragment of its pathway.

1. 2 hydroxybutyrate cotransport with proton
   2 Hydroxybutyrate [extracellular space] + H+ [extracellular space] -> 2 Hydroxybutyrate [cytosol] + H+ [cytosol]
   MetaNetX MNXR141019 Closed in the default model.

2. L sorbose reversible transport
   L Sorbose [extracellular space] <-> L Sorbose [cytosol]
   MetaNetX MNXR104533

3. D xylose reversible transport
   D-Xylose [extracellular space] <-> D-Xylose [cytosol]

Subsystem: Transport, extracellular